Biosynthesis of cofactors - Bubalus bubalis (water buffalo)
KEGG pathway bbub01240
Organism: Bubalus bubalis (water buffalo) (Eukaryotes > Animals > Mammals > Artiodactyla)
Projected from a reference pathway through KEGG orthologs, so not all of it need apply to this organism.
Class: Pathway map

## Heme biosynthesis, animals and fungi, glycine => heme (module M00868, complete in this genome)
1. Glycine => 5-Aminolevulinate. Succinyl-CoA + Glycine <=> 5-Aminolevulinate + CoA + CO2 (R00830, EC 2.3.1.37). Catalysed by 5-aminolevulinate synthase: ALAS2 (102406416), ALAS1 (102413826).
2. 5-Aminolevulinate => Porphobilinogen. 2 5-Aminolevulinate <=> Porphobilinogen + 2 H2O (R00036, EC 4.2.1.24). Catalysed by porphobilinogen synthase: ALAD (102392979).
3. Porphobilinogen => Hydroxymethylbilane. 4 Porphobilinogen + H2O <=> Hydroxymethylbilane + 4 Ammonia (R00084, EC 2.5.1.61). Catalysed by hydroxymethylbilane synthase: HMBS (102391199).
4. Hydroxymethylbilane => Uroporphyrinogen III. Hydroxymethylbilane <=> Uroporphyrinogen III + H2O (R03165, EC 4.2.1.75). Catalysed by uroporphyrinogen-III synthase: UROS (102407122).
5. Uroporphyrinogen III => Coproporphyrinogen III. Uroporphyrinogen III <=> Coproporphyrinogen III + 4 CO2 (R03197, EC 4.1.1.37). Catalysed by uroporphyrinogen decarboxylase: UROD (102405814).
6. Coproporphyrinogen III => Protoporphyrinogen IX. Coproporphyrinogen III + Oxygen <=> Protoporphyrinogen IX + 2 CO2 + 2 H2O (R03220, EC 1.3.3.3). Catalysed by coproporphyrinogen III oxidase: CPOX (102401356).
7. Protoporphyrinogen IX => Protoporphyrin. Protoporphyrinogen IX + 3 Oxygen <=> Protoporphyrin + 3 Hydrogen peroxide (R03222, EC 1.3.3.4). Catalysed by protoporphyrinogen/coproporphyrinogen III oxidase: PPOX (102400818).
8. Protoporphyrin => Heme. Protoporphyrin + Fe2+ <=> Heme + 2 H+ (R00310, EC 4.98.1.1). Catalysed by protoporphyrin/coproporphyrin ferrochelatase: FECH (102395094).

## NAD biosynthesis, tryptophan => quinolinate => NAD (module M00912, complete in this genome)
1. L-Tryptophan => L-Formylkynurenine. L-Tryptophan + Oxygen <=> L-Formylkynurenine (R00678, EC 1.13.11.11, 1.13.11.52). Catalysed by tryptophan 2,3-dioxygenase: TDO2 (102393588); indoleamine 2,3-dioxygenase: IDO1 (102397405), IDO2 (102397944).
2. L-Formylkynurenine => L-Kynurenine. L-Formylkynurenine + H2O <=> Formate + L-Kynurenine (R01959, EC 3.5.1.9). Catalysed by arylformamidase: AFMID (102395223).
3. L-Kynurenine => 3-Hydroxy-L-kynurenine. L-Kynurenine + Oxygen + NADPH + H+ <=> 3-Hydroxy-L-kynurenine + NADP+ + H2O (R01960, EC 1.14.13.9). Catalysed by kynurenine 3-monooxygenase: KMO (102389243).
4. 3-Hydroxy-L-kynurenine => 3-Hydroxyanthranilate. 3-Hydroxy-L-kynurenine + H2O <=> 3-Hydroxyanthranilate + L-Alanine (R02668, EC 3.7.1.3). Catalysed by kynureninase: KYNU (102397900).
5. 3-Hydroxyanthranilate => 2-Amino-3-carboxymuconate semialdehyde. 3-Hydroxyanthranilate + Oxygen <=> 2-Amino-3-carboxymuconate semialdehyde (R02665, EC 1.13.11.6). Catalysed by 3-hydroxyanthranilate 3,4-dioxygenase: HAAO (102406699).
6. 2-Amino-3-carboxymuconate semialdehyde => Quinolinate. Quinolinate + H2O <=> 2-Amino-3-carboxymuconate semialdehyde (R04293). Non-enzymatic.
7. Quinolinate => Nicotinate D-ribonucleotide. Nicotinate D-ribonucleotide + Diphosphate + CO2 <=> Quinolinate + 5-Phospho-alpha-D-ribose 1-diphosphate (R03348, EC 2.4.2.19). Catalysed by nicotinate-nucleotide pyrophosphorylase (carboxylating): QPRT (102389282).
8. Nicotinate D-ribonucleotide => Deamino-NAD+. ATP + Nicotinate D-ribonucleotide <=> Diphosphate + Deamino-NAD+ (R03005, EC 2.7.7.1, 2.7.7.18). Catalysed by nicotinamide mononucleotide adenylyltransferase: NMNAT2 (102394319), NMNAT1 (102408175).
9. Deamino-NAD+ => NAD+. ATP + Deamino-NAD+ + L-Glutamine + H2O <=> AMP + Diphosphate + NAD+ + L-Glutamate (R00257, EC 6.3.5.1). Catalysed by NAD+ synthase (glutamine-hydrolysing): NADSYN1 (102393316).

## Ubiquinone biosynthesis, eukaryotes, 4-hydroxybenzoate + polyprenyl-PP => ubiquinone (module M00128, complete in this genome)
1. 4-Hydroxybenzoate + all-trans-Polyprenyl diphosphate => 4-Hydroxy-3-polyprenylbenzoate. all-trans-Polyprenyl diphosphate + 4-Hydroxybenzoate <=> 4-Hydroxy-3-polyprenylbenzoate + Diphosphate (R05000, EC 2.5.1.39). Catalysed by 4-hydroxybenzoate polyprenyltransferase: COQ2 (102394858).
2. 4-Hydroxy-3-polyprenylbenzoate => 3,4-Dihydroxy-5-polyprenylbenzoate. 4-Hydroxy-3-polyprenylbenzoate + 2 Reduced [2Fe-2S] ferredoxin + Oxygen + 2 H+ <=> 3,4-Dihydroxy-5-polyprenylbenzoate + 2 Oxidized [2Fe-2S] ferredoxin + H2O (R08770, EC 1.14.15.45). Catalysed by 4-hydroxy-3-polyprenylbenzoate 5-hydroxylase / 2-methoxy-6-polyprenylphenol 4-hydroxylase: COQ6 (102415062).
3. 3,4-Dihydroxy-5-polyprenylbenzoate => 3-Methoxy-4-hydroxy-5-polyprenylbenzoate. 3,4-Dihydroxy-5-polyprenylbenzoate + S-Adenosyl-L-methionine <=> 3-Methoxy-4-hydroxy-5-polyprenylbenzoate + S-Adenosyl-L-homocysteine (R08771, EC 2.1.1.114). Catalysed by polyprenyldihydroxybenzoate methyltransferase / 3-demethylubiquinol 3-O-methyltransferase: COQ3 (102394970).
4. 3-Methoxy-4-hydroxy-5-polyprenylbenzoate => 2-Polyprenyl-6-methoxyphenol. 3-Methoxy-4-hydroxy-5-polyprenylbenzoate <=> 2-Polyprenyl-6-methoxyphenol + CO2 (R08772, EC 4.1.1.130). Catalysed by 4-hydroxy-3-methoxy-5-polyprenylbenzoate decarboxylase: COQ4 (102411870).
5. 2-Polyprenyl-6-methoxyphenol => 2-Methoxy-6-all-trans-polyprenyl-1,4-benzoquinol. 2-Polyprenyl-6-methoxyphenol + 2 Reduced [2Fe-2S] ferredoxin + Oxygen + 2 H+ <=> 2-Methoxy-6-all-trans-polyprenyl-1,4-benzoquinol + 2 Oxidized [2Fe-2S] ferredoxin + H2O (R13426, EC 1.14.15.46). Catalysed by 4-hydroxy-3-polyprenylbenzoate 5-hydroxylase / 2-methoxy-6-polyprenylphenol 4-hydroxylase: COQ6.
6. 2-Methoxy-6-all-trans-polyprenyl-1,4-benzoquinol => 5-Methoxy-2-methyl-3-(all-trans-polyprenyl)benzene-1,4-diol. S-Adenosyl-L-methionine + 2-Methoxy-6-all-trans-polyprenyl-1,4-benzoquinol <=> S-Adenosyl-L-homocysteine + 5-Methoxy-2-methyl-3-(all-trans-polyprenyl)benzene-1,4-diol (R09737, EC 2.1.1.201). Catalysed by 2-methoxy-6-polyprenyl-1,4-benzoquinol methylase: COQ5 (102393685).
7. 5-Methoxy-2-methyl-3-(all-trans-polyprenyl)benzene-1,4-diol => 2-Polyprenyl-3-methyl-6-methoxy-1,4-benzoquinone. Reaction R13456. No gene is listed for this step.
8. 2-Polyprenyl-3-methyl-6-methoxy-1,4-benzoquinone => 2-Polyprenyl-3-methyl-5-hydroxy-6-methoxy-1,4-benzoquinone. 2-Polyprenyl-3-methyl-6-methoxy-1,4-benzoquinone + NADH + Oxygen <=> 2-Polyprenyl-3-methyl-5-hydroxy-6-methoxy-1,4-benzoquinone + NAD+ + H2O (R13408, EC 1.14.13.253). Catalysed by 3-demethoxyubiquinone 3-hydroxylase (NADH): COQ7 (102391516).
9. 2-Polyprenyl-3-methyl-5-hydroxy-6-methoxy-1,4-benzoquinone => Ubiquinone. 2-Polyprenyl-3-methyl-5-hydroxy-6-methoxy-1,4-benzoquinone + S-Adenosyl-L-methionine <=> Ubiquinone + S-Adenosyl-L-homocysteine (R08781, EC 2.1.1.64). Catalysed by polyprenyldihydroxybenzoate methyltransferase / 3-demethylubiquinol 3-O-methyltransferase: COQ3.

## Ascorbate biosynthesis, animals, glucose-1P => ascorbate (module M00129, complete in this genome)
1. D-Glucose 1-phosphate => UDP-glucose. UTP + D-Glucose 1-phosphate <=> Diphosphate + UDP-glucose (R00289, EC 2.7.7.9). Catalysed by UTP--glucose-1-phosphate uridylyltransferase: UGP2 (102394592).
2. UDP-glucose => UDP-glucuronate. UDP-glucose + H2O + 2 NAD+ <=> UDP-glucuronate + 2 NADH + 2 H+ (R00286, EC 1.1.1.22). Catalysed by UDPglucose 6-dehydrogenase: 102390617, UGDH (102405663).
3. UDP-glucuronate => beta-D-Glucuronoside. UDP-glucuronate + ROH <=> UDP + beta-D-Glucuronoside (R01383, EC 2.4.1.17). Catalysed by glucuronosyltransferase: 102392295, 102398161, 102398239, 102398438, 102398807, 102399410, 102404752, 102407350, 102410098, 112577697, 123334365.
4. beta-D-Glucuronoside => D-Glucuronate. H2O + beta-D-Glucuronoside <=> D-Glucuronate + Alcohol (R01478, EC 3.2.1.31). Catalysed by beta-glucuronidase: 102398755, 102410676.
5. D-Glucuronate => L-Gulonate. L-Gulonate + NADP+ <=> D-Glucuronate + NADPH + H+ (R01481, EC 1.1.1.2). Catalysed by alcohol dehydrogenase (NADP+): AKR1A1 (102399958).
6. L-Gulonate => L-Gulono-1,4-lactone. L-Gulono-1,4-lactone + H2O <=> L-Gulonate (R02933, EC 3.1.1.17). Catalysed by gluconolactonase: RGN (102406711).
7. L-Gulono-1,4-lactone => Ascorbate. L-Gulono-1,4-lactone + Oxygen <=> L-xylo-Hexulonolactone + Hydrogen peroxide (R03184, EC 1.1.3.8). Catalysed by L-gulonolactone oxidase: 102410395. Then: Ascorbate <=> L-xylo-Hexulonolactone (R00647). Non-enzymatic. Alternatively: L-Gulono-1,4-lactone + Oxygen <=> Ascorbate + Hydrogen peroxide (R10053, EC 1.1.3.8). Catalysed by L-gulonolactone oxidase: 102410395.

## Adenine ribonucleotide biosynthesis, IMP => ADP,ATP (module M00049, complete in this genome)
1. IMP => N6-(1,2-Dicarboxyethyl)-AMP. GTP + IMP + L-Aspartate <=> GDP + Orthophosphate + N6-(1,2-Dicarboxyethyl)-AMP (R01135, EC 6.3.4.4). Catalysed by adenylosuccinate synthase: ADSS2 (102389375), ADSS1 (102399040).
2. N6-(1,2-Dicarboxyethyl)-AMP => AMP. N6-(1,2-Dicarboxyethyl)-AMP <=> Fumarate + AMP (R01083, EC 4.3.2.2). Catalysed by adenylosuccinate lyase: 102389658, ADSL (102390488).
3. AMP => ADP. ATP + AMP <=> 2 ADP (R00127, EC 2.7.4.3). Catalysed by adenylate kinase: AK2 (102390627), AK7 (102392306), AK8 (102399147), AK1 (102400185), AK4 (102404311), AK5 (102405021), 102411799; adenylate kinase: AK6 (102410165); adenylate/nucleoside-diphosphate kinase: AK9 (102390291). Alternatively: Nucleoside triphosphate + AMP <=> NDP + ADP (R00333, EC 2.7.4.10). Catalysed by nucleoside-triphosphate--adenylate kinase: AK3 (102410886).
4. ADP => ATP. ATP + NDP <=> ADP + Nucleoside triphosphate (R00331, EC 2.7.4.6). Catalysed by nucleoside-diphosphate kinase: NME4 (102393234), NME7 (102397185), NME3 (102399657), NME6 (102410982), 102415514, 102416288; adenylate/nucleoside-diphosphate kinase: AK9.

## Pyrimidine ribonucleotide biosynthesis, UMP => UDP/UTP,CDP/CTP (module M00052, complete in this genome)
1. UMP <=> UDP. ATP + UMP <=> ADP + UDP (R00158, EC 2.7.4.14). Catalysed by UMP-CMP kinase: 102410671, CMPK1 (102411581); UMP-CMP kinase 2, mitochondrial: CMPK2 (102406686).
2. UDP <=> UTP. ATP + UDP <=> ADP + UTP (R00156, EC 2.7.4.6). Catalysed by nucleoside-diphosphate kinase: NME4, NME7, NME3, NME6, 102415514, 102416288; adenylate/nucleoside-diphosphate kinase: AK9.
3. UTP => CTP. ATP + UTP + Ammonia <=> ADP + Orthophosphate + CTP (R00571, EC 6.3.4.2). Catalysed by CTP synthase: CTPS1 (102395485), CTPS2 (102414558). Alternatively: ATP + UTP + L-Glutamine + H2O <=> ADP + Orthophosphate + CTP + L-Glutamate (R00573, EC 6.3.4.2). Catalysed by CTP synthase: CTPS1, CTPS2.
4. CTP <=> CDP. ATP + CDP <=> ADP + CTP (R00570, EC 2.7.4.6). Catalysed by nucleoside-diphosphate kinase: NME4, NME7, NME3, NME6, 102415514, 102416288; adenylate/nucleoside-diphosphate kinase: AK9.

## C1-unit interconversion, eukaryotes (module M00141, complete in this genome)
1. Tetrahydrofolate => 5,10-Methylenetetrahydrofolate. 5,10-Methylenetetrahydrofolate + Glycine + H2O <=> Tetrahydrofolate + L-Serine (R00945, EC 2.1.2.1). Catalysed by glycine hydroxymethyltransferase: SHMT2 (102398040), SHMT1 (102406755).
2. 5,10-Methylenetetrahydrofolate <=> 5,10-Methenyltetrahydrofolate. 5,10-Methylenetetrahydrofolate + NADP+ <=> 5,10-Methenyltetrahydrofolate + NADPH (R01220, EC 1.5.1.5). Catalysed by methylenetetrahydrofolate dehydrogenase (NADP+) / methenyltetrahydrofolate cyclohydrolase / formyltetrahydrofolate synthetase: MTHFD1 (102414409). Alternatively: 5,10-Methylenetetrahydrofolate + NAD+ <=> 5,10-Methenyltetrahydrofolate + NADH (R01218, EC 1.5.1.15). Catalysed by methylenetetrahydrofolate dehydrogenase(NAD+) / 5,10-methenyltetrahydrofolate cyclohydrolase: MTHFD2L (102390419), MTHFD2 (102394714).
3. 5,10-Methenyltetrahydrofolate <=> 10-Formyltetrahydrofolate. 5,10-Methenyltetrahydrofolate + H2O <=> 10-Formyltetrahydrofolate + H+ (R01655, EC 3.5.4.9). Catalysed by methylenetetrahydrofolate dehydrogenase (NADP+) / methenyltetrahydrofolate cyclohydrolase / formyltetrahydrofolate synthetase: MTHFD1; methylenetetrahydrofolate dehydrogenase(NAD+) / 5,10-methenyltetrahydrofolate cyclohydrolase: MTHFD2L, MTHFD2.
4. 10-Formyltetrahydrofolate => Tetrahydrofolate. Tetrahydrofolate + Formate + ATP <=> ADP + Orthophosphate + 10-Formyltetrahydrofolate (R00943, EC 6.3.4.3). Catalysed by methylenetetrahydrofolate dehydrogenase (NADP+) / methenyltetrahydrofolate cyclohydrolase / formyltetrahydrofolate synthetase: MTHFD1; monofunctional C1-tetrahydrofolate synthase, mitochondrial: MTHFD1L (102410735).

## Coenzyme A biosynthesis, pantothenate => CoA (module M00120, complete in this genome)
1. Pantothenate => D-4'-Phosphopantothenate. ATP + Pantothenate <=> ADP + D-4'-Phosphopantothenate (R03018, EC 2.7.1.33). Catalysed by type II pantothenate kinase: PANK2 (102411140), PANK1 (102413378), PANK3 (102414318).
2. D-4'-Phosphopantothenate => (R)-4'-Phosphopantothenoyl-L-cysteine. ATP + D-4'-Phosphopantothenate + L-Cysteine <=> AMP + Diphosphate + (R)-4'-Phosphopantothenoyl-L-cysteine (R04230, EC 6.3.2.51). Catalysed by phosphopantothenate---cysteine ligase (ATP): PPCS (102407720).
3. (R)-4'-Phosphopantothenoyl-L-cysteine => Pantetheine 4'-phosphate. (R)-4'-Phosphopantothenoyl-L-cysteine <=> Pantetheine 4'-phosphate + CO2 (R03269, EC 4.1.1.36). Catalysed by phosphopantothenoylcysteine decarboxylase: PPCDC (102404202).
4. Pantetheine 4'-phosphate => Dephospho-CoA. ATP + Pantetheine 4'-phosphate <=> Diphosphate + Dephospho-CoA (R03035, EC 2.7.7.3). Catalysed by phosphopantetheine adenylyltransferase / dephospho-CoA kinase: COASY (102412358).
5. Dephospho-CoA => CoA. ATP + Dephospho-CoA <=> ADP + CoA (R00130, EC 2.7.1.24). Catalysed by phosphopantetheine adenylyltransferase / dephospho-CoA kinase: COASY.

## Molybdenum cofactor biosynthesis, GTP => molybdenum cofactor (module M00880, complete in this genome)
1. GTP => (8S)-3',8-Cyclo-7,8-dihydroguanosine 5'-triphosphate. GTP + S-Adenosyl-L-methionine + Reduced acceptor <=> (8S)-3',8-Cyclo-7,8-dihydroguanosine 5'-triphosphate + 5'-Deoxyadenosine + L-Methionine + Acceptor (R09394, EC 4.1.99.22). Catalysed by GTP 3',8-cyclase / cyclic pyranopterin monophosphate synthase: MOCS1 (102398131).
2. (8S)-3',8-Cyclo-7,8-dihydroguanosine 5'-triphosphate => Precursor Z. (8S)-3',8-Cyclo-7,8-dihydroguanosine 5'-triphosphate + H2O <=> Precursor Z + Diphosphate (R11372, EC 4.6.1.17). Catalysed by GTP 3',8-cyclase / cyclic pyranopterin monophosphate synthase: MOCS1.
3. Precursor Z => Molybdopterin. Precursor Z + 2 Thiocarboxy-[sulfur-carrier protein] <=> Molybdopterin + 2 Sulfur-carrier protein (R09395, EC 2.8.1.12). Catalysed by molybdopterin synthase catalytic subunit: MOCS2 (102410625).
4. Molybdopterin => Adenylated molybdopterin. ATP + Molybdopterin <=> Diphosphate + Adenylated molybdopterin (R09726, EC 2.7.7.75). Catalysed by gephyrin: GPHN (102411421).
5. Adenylated molybdopterin => Molybdoenzyme molybdenum cofactor. Adenylated molybdopterin + Molybdate <=> Molybdoenzyme molybdenum cofactor + AMP + H2O (R09735, EC 2.10.1.1). Catalysed by gephyrin: GPHN.

## Lipoic acid biosynthesis, animals and bacteria, octanoyl-ACP => dihydrolipoyl-H => dihydrolipoyl-E2 (module M00883, complete in this genome)
1. Octanoyl-[acp] => [Glycine cleavage system H]-N6-octanoyl-L-lysine. Octanoyl-[acp] + Glycine cleavage system H <=> [Glycine cleavage system H]-N6-octanoyl-L-lysine + Acyl-carrier protein (R12428, EC 2.3.1.181). Catalysed by lipoyl(octanoyl) transferase 2: LIPT2 (102393353).
2. [Glycine cleavage system H]-N6-octanoyl-L-lysine => Dihydrolipoylprotein. [Glycine cleavage system H]-N6-octanoyl-L-lysine + [Fe-S] cluster scaffold protein carrying a [4Fe-4S]2+ cluster + 2 S-Adenosyl-L-methionine + 2 Reduced [2Fe-2S] ferredoxin + 8 H+ <=> Dihydrolipoylprotein + [Fe-S] cluster scaffold protein + 2 Hydrogen sulfide + 4 Fe2+ + 2 L-Methionine + 2 5'-Deoxyadenosine + 2 Oxidized [2Fe-2S] ferredoxin (R12424, EC 2.8.1.8). Catalysed by lipoyl synthase: LIAS (102404684).
3. Dihydrolipoylprotein => Enzyme N6-(dihydrolipoyl)lysine. Dihydrolipoylprotein + Lipoyl-carrier protein E2 <=> Glycine cleavage system H + Enzyme N6-(dihydrolipoyl)lysine (R12432, EC 2.3.1.204). Catalysed by lipoyltransferase 1: LIPT1 (102414432).

## Glutathione biosynthesis, glutamate => glutathione (module M00118, complete in this genome)
1. L-Glutamate => gamma-L-Glutamyl-L-cysteine. ATP + L-Glutamate + L-Cysteine <=> ADP + Orthophosphate + gamma-L-Glutamyl-L-cysteine (R00894, EC 6.3.2.2). Catalysed by glutamate---cysteine ligase catalytic subunit: GCLC (102416069); glutamate---cysteine ligase regulatory subunit: GCLM (102413582).
2. gamma-L-Glutamyl-L-cysteine => Glutathione. ATP + gamma-L-Glutamyl-L-cysteine + Glycine <=> ADP + Orthophosphate + Glutathione (R00497, EC 6.3.2.3). Catalysed by glutathione synthase: GSS (102395689).

## De novo pyrimidine biosynthesis, glutamine (+ PRPP) => UMP (module M00051, partly present)
1. L-Glutamine => Carbamoyl phosphate. 2 ATP + L-Glutamine + HCO3- + H2O <=> 2 ADP + Orthophosphate + L-Glutamate + Carbamoyl phosphate (R00575, EC 6.3.5.5). Catalysed by carbamoyl-phosphate synthase / aspartate carbamoyltransferase / dihydroorotase: CAD (102389153).
2. Carbamoyl phosphate => N-Carbamoyl-L-aspartate. Carbamoyl phosphate + L-Aspartate <=> Orthophosphate + N-Carbamoyl-L-aspartate (R01397, EC 2.1.3.2). Catalysed by carbamoyl-phosphate synthase / aspartate carbamoyltransferase / dihydroorotase: CAD.
3. N-Carbamoyl-L-aspartate => (S)-Dihydroorotate. (S)-Dihydroorotate + H2O <=> N-Carbamoyl-L-aspartate (R01993, EC 3.5.2.3). Catalysed by carbamoyl-phosphate synthase / aspartate carbamoyltransferase / dihydroorotase: CAD.
4. (S)-Dihydroorotate => Orotate. (S)-Dihydroorotate + Quinone <=> Orotate + Hydroquinone (R01868, EC 1.3.5.2). Catalysed by dihydroorotate dehydrogenase: DHODH (102403885).
5. Orotate + 5-Phospho-alpha-D-ribose 1-diphosphate => Orotidine 5'-phosphate. Orotidine 5'-phosphate + Diphosphate <=> Orotate + 5-Phospho-alpha-D-ribose 1-diphosphate (R01870, EC 2.4.2.10). Catalysed by uridine monophosphate synthetase: UMPS (102399012).
6. Orotidine 5'-phosphate => UMP. Orotidine 5'-phosphate <=> UMP + CO2 (R00965, EC 4.1.1.23). Catalysed by uridine monophosphate synthetase: UMPS.

## Heme biosynthesis, bacteria, glutamyl-tRNA => coproporphyrin III => heme (module M00926, partly present)
1. L-Glutamyl-tRNA(Glu) => (S)-4-Amino-5-oxopentanoate. Reaction R04109. No gene is listed for this step.
2. (S)-4-Amino-5-oxopentanoate => 5-Aminolevulinate. Reaction R02272. No gene is listed for this step.
3. 5-Aminolevulinate => Porphobilinogen. Reaction R00036 (ALAD), as in step 2 of module M00868.
4. Porphobilinogen => Hydroxymethylbilane. Reaction R00084 (HMBS), as in step 3 of module M00868.
5. Hydroxymethylbilane => Uroporphyrinogen III. Reaction R03165 (UROS), as in step 4 of module M00868.
6. Uroporphyrinogen III => Coproporphyrinogen III. Reaction R03197 (UROD), as in step 5 of module M00868.
7. Coproporphyrinogen III => Coproporphyrin III. Coproporphyrinogen III + 3 Oxygen <=> Coproporphyrin III + 3 Hydrogen peroxide (R04178, EC 1.3.3.15). Catalysed by protoporphyrinogen/coproporphyrinogen III oxidase: PPOX.
8. Coproporphyrin III => Fe-coproporphyrin III. Fe-coproporphyrin III + 2 H+ <=> Coproporphyrin III + Fe2+ (R11329, EC 4.99.1.9). Catalysed by protoporphyrin/coproporphyrin ferrochelatase: FECH.
9. Fe-coproporphyrin III => Heme. Reaction R11522. No gene is listed for this step.

## NAD biosynthesis, aspartate => quinolinate => NAD (module M00115, partly present)
1. L-Aspartate => Iminoaspartate. L-Aspartate + NAD+ <=> Iminoaspartate + NADH + H+ (R07410, EC 1.4.1.21). Catalysed by aspartate dehydrogenase: ASPDH (102410288). Alternatively: L-Aspartate + NADP+ <=> Iminoaspartate + NADPH + H+ (R07407, EC 1.4.1.21). Catalysed by aspartate dehydrogenase: ASPDH.
2. Iminoaspartate => Quinolinate. Reaction R04292. No gene is listed for this step.
3. Quinolinate => Nicotinate D-ribonucleotide. Reaction R03348 (QPRT), as in step 7 of module M00912.
4. Nicotinate D-ribonucleotide => Deamino-NAD+. Reaction R03005 (NMNAT2, NMNAT1), as in step 8 of module M00912.
5. Deamino-NAD+ => NAD+. Reaction R00257 (NADSYN1), as in step 9 of module M00912.

## Lipoic acid biosynthesis, plants and bacteria, octanoyl-ACP => dihydrolipoyl-E2/H (module M00881, partly present)
1. Octanoyl-[acp] => [Lipoyl-carrier protein E2]-N6-octanoyl-L-lysine. Octanoyl-[acp] + Lipoyl-carrier protein E2 <=> [Lipoyl-carrier protein E2]-N6-octanoyl-L-lysine + Acyl-carrier protein (R12427, EC 2.3.1.181). Catalysed by lipoyltransferase 1: LIPT1.
2. [Lipoyl-carrier protein E2]-N6-octanoyl-L-lysine => Enzyme N6-(dihydrolipoyl)lysine. [Lipoyl-carrier protein E2]-N6-octanoyl-L-lysine + [Fe-S] cluster scaffold protein carrying a [4Fe-4S]2+ cluster + 2 S-Adenosyl-L-methionine + 2 Reduced [2Fe-2S] ferredoxin + 8 H+ <=> Enzyme N6-(dihydrolipoyl)lysine + [Fe-S] cluster scaffold protein + 2 Hydrogen sulfide + 4 Fe2+ + 2 L-Methionine + 2 5'-Deoxyadenosine + 2 Oxidized [2Fe-2S] ferredoxin (R12423, EC 2.8.1.8). Catalysed by lipoyl synthase: LIAS.
3. From the substrate of step 1: Octanoyl-[acp] => [Glycine cleavage system H]-N6-octanoyl-L-lysine. Reaction R12428 (LIPT2), as in step 1 of module M00883.
4. [Glycine cleavage system H]-N6-octanoyl-L-lysine => Dihydrolipoylprotein. Reaction R12424 (LIAS), as in step 2 of module M00883.

## Further reactions
- L-Glutamate => L-Glutamyl-tRNA(Glu). tRNA(Glu) + L-Glutamate + ATP <=> L-Glutamyl-tRNA(Glu) + Diphosphate + AMP (R05578, EC 6.1.1.17). Catalysed by glutamyl-tRNA synthetase: EARS2 (102410558); bifunctional glutamyl/prolyl-tRNA synthetase: EPRS1 (102400100).
- Malonyl-[acp] methyl ester => 3-Ketoglutaryl-[acp] methyl ester. Malonyl-[acp] methyl ester + Malonyl-[acyl-carrier protein] <=> 3-Ketoglutaryl-[acp] methyl ester + CO2 + Acyl-carrier protein (R10115, EC 2.3.1.179). Catalysed by 3-oxoacyl-[acyl-carrier-protein] synthase II: OXSM (102401802).
- Glutaryl-[acp] methyl ester => 3-Ketopimeloyl-[acp] methyl ester. Glutaryl-[acp] methyl ester + Malonyl-[acyl-carrier protein] <=> 3-Ketopimeloyl-[acp] methyl ester + CO2 + Acyl-carrier protein (R10119, EC 2.3.1.179). Catalysed by 3-oxoacyl-[acyl-carrier-protein] synthase II: OXSM.
- Riboflavin => FMN. ATP + Riboflavin <=> ADP + FMN (R00549, EC 2.7.1.26). Catalysed by riboflavin kinase: RFK (102390809).
- FMN => FAD. ATP + FMN <=> Diphosphate + FAD (R00161, EC 2.7.7.2). Catalysed by FAD synthetase: FLAD1 (102407883).
- 5-Methoxy-2-methyl-3-(all-trans-polyprenyl)benzene-1,4-diol => 3-Demethylubiquinol. 5-Methoxy-2-methyl-3-(all-trans-polyprenyl)benzene-1,4-diol + Reduced acceptor + Oxygen <=> 3-Demethylubiquinol + Acceptor + H2O (R12067, EC 1.14.99.60). Catalysed by 3-demethoxyubiquinol 3-hydroxylase: COQ7.
- Cob(II)yrinate a,c diamide => Adenosyl cobyrinate a,c diamide. 2 ATP + 2 Cob(II)yrinate a,c diamide + [Reduced NADPH---hemoprotein reductase] <=> 2 Triphosphate + 2 Adenosyl cobyrinate a,c diamide + [Oxidized NADPH---hemoprotein reductase] (R12184, EC 2.5.1.17). Catalysed by cob(I)alamin adenosyltransferase: MMAB (102401874).
- D-Fructose 6-phosphate => D-Mannose 6-phosphate. D-Mannose 6-phosphate <=> D-Fructose 6-phosphate (R00772, EC 5.3.1.8). Catalysed by mannose-6-phosphate isomerase: MPI (102401830).
- D-Mannose 6-phosphate <=> D-Mannose 1-phosphate (R01818, EC 5.4.2.8). Catalysed by phosphomannomutase: PMM1 (102398961).
- D-Mannose 1-phosphate => GDP-mannose. GTP + D-Mannose 1-phosphate <=> Diphosphate + GDP-mannose (R00885, EC 2.7.7.13). Catalysed by mannose-1-phosphate guanylyltransferase: GMPPA (102391092), GMPPB (102406133).
- Dihydropteroate => Dihydrofolate. ATP + Dihydropteroate + L-Glutamate <=> ADP + Orthophosphate + Dihydrofolate (R02237, EC 6.3.2.17). Catalysed by folylpolyglutamate synthase: FPGS (102402341).
- Dihydrofolate <=> Tetrahydrofolate. Tetrahydrofolate + NAD+ <=> Dihydrofolate + NADH + H+ (R00936, EC 1.5.1.3). Catalysed by dihydrofolate reductase: DHFR (102416474).
- Dihydrofolate <=> Tetrahydrofolate. Tetrahydrofolate + NADP+ <=> Dihydrofolate + NADPH + H+ (R00939, EC 1.5.1.3). Catalysed by dihydrofolate reductase: DHFR.
- 2-Oxo-3-hydroxy-4-phosphobutanoate <=> O-Phospho-4-hydroxy-L-threonine. O-Phospho-4-hydroxy-L-threonine + 2-Oxoglutarate <=> 2-Oxo-3-hydroxy-4-phosphobutanoate + L-Glutamate (R05085, EC 2.6.1.52). Catalysed by phosphoserine aminotransferase: PSAT1 (102410803).
- Pyridoxine phosphate => Pyridoxal phosphate. Pyridoxine phosphate + Oxygen <=> Hydrogen peroxide + Pyridoxal phosphate (R00278, EC 1.4.3.5). Catalysed by pyridoxamine 5'-phosphate oxidase: PNPO (102402122).
- Thiamin monophosphate => Thiamine. Thiamin monophosphate + H2O <=> Thiamine + Orthophosphate (R02135, EC 3.1.3.1). Catalysed by alkaline phosphatase: ALPL (102393873), 102397824, 102398139, 102403548, 112582943.
- Thiamine => Thiamin diphosphate. ATP + Thiamine <=> AMP + Thiamin diphosphate (R00619, EC 2.7.6.2). Catalysed by thiamine pyrophosphokinase: TPK1 (102405363).
- L-Valine <=> 3-Methyl-2-oxobutanoic acid. L-Valine + 2-Oxoglutarate <=> 3-Methyl-2-oxobutanoic acid + L-Glutamate (R01214, EC 2.6.1.42). Catalysed by branched-chain amino acid aminotransferase: BCAT1 (102394814), BCAT2 (102397375).
- 3-Aminopropanal => beta-Alanine. 3-Aminopropanal + NAD+ + H2O <=> beta-Alanine + NADH + H+ (R00904, EC 1.2.1.3). Catalysed by aldehyde dehydrogenase (NAD+): ALDH2 (102400085), ALDH3A2 (102400160), ALDH16A1 (102403130), ALDH1B1 (102408222).
- 7,8-Dihydroneopterin 3'-triphosphate => 7,8-Dihydroneopterin. 7,8-Dihydroneopterin 3'-triphosphate + 3 H2O <=> 7,8-Dihydroneopterin + 3 Orthophosphate (R04620, EC 3.1.3.1). Catalysed by alkaline phosphatase: ALPL, 102397824, 102398139, 102403548, 112582943.
- Phylloquinol => Vitamin K1 epoxide. Gla protein + Vitamin K1 epoxide + H2O <=> Gla protein precursor + Phylloquinol + CO2 + Oxygen (R05144, EC 4.1.1.90). Catalysed by vitamin K-dependent gamma-carboxylase: GGCX (102393009).
- Vitamin K1 epoxide => Phylloquinone. Phylloquinone + Oxidized dithiothreitol + H2O <=> Vitamin K1 epoxide + Dithiothreitol (R03511, EC 1.17.4.4). Catalysed by vitamin-K-epoxide reductase (warfarin-sensitive): VKORC1L1 (102399074), VKORC1 (102404250).
- Phylloquinone => Phylloquinol. Phylloquinone + NADH + H+ <=> Phylloquinol + NAD+ (R03816, EC 1.6.5.2). Catalysed by NAD(P)H dehydrogenase (quinone): NQO1 (102390918).
- Heme => Heme O. Heme + H2O + trans,trans-Farnesyl diphosphate <=> Heme O + Diphosphate (R07411, EC 2.5.1.141). Catalysed by heme o synthase: 102397580.
- Heme O => Heme A. Heme O + H2O + 2 Acceptor <=> Heme A + 2 Reduced acceptor (R07412, EC 1.17.99.9). Catalysed by heme a synthase: COX15 (102403795).
- GTP => 7,8-Dihydroneopterin 3'-triphosphate. GTP + H2O <=> 7,8-Dihydroneopterin 3'-triphosphate + Formate (R00424, EC 3.5.4.16). Catalysed by GTP cyclohydrolase IA: GCH1 (102391009).
- 7,8-Dihydroneopterin 3'-triphosphate => 6-Pyruvoyltetrahydropterin. 7,8-Dihydroneopterin 3'-triphosphate <=> 6-Pyruvoyltetrahydropterin + Triphosphate (R04286, EC 4.2.3.12). Catalysed by 6-pyruvoyltetrahydropterin/6-carboxytetrahydropterin synthase: PTS (102399912), 102410224.
- 6-Pyruvoyltetrahydropterin => Tetrahydrobiopterin. Tetrahydrobiopterin + 2 NADP+ <=> 6-Pyruvoyltetrahydropterin + 2 NADPH + 2 H+ (R08208, EC 1.1.1.153). Catalysed by sepiapterin reductase: SPR (102413838).
- Menaquinol => 2,3-Epoxymenaquinone. 2,3-Epoxymenaquinone + Gla protein + H2O <=> Menaquinol + Gla protein precursor + CO2 + Oxygen (R09991, EC 4.1.1.90). Catalysed by vitamin K-dependent gamma-carboxylase: GGCX.
- 2,3-Epoxymenaquinone => Menaquinone. 2,3-Epoxymenaquinone + Dithiothreitol <=> Menaquinone + Oxidized dithiothreitol + H2O (R09992, EC 1.17.4.4). Catalysed by vitamin-K-epoxide reductase (warfarin-sensitive): VKORC1L1, VKORC1.
- Menaquinone => Menaquinol. Menaquinone + H+ + NADH <=> Menaquinol + NAD+ (R02964, EC 1.6.5.2). Catalysed by NAD(P)H dehydrogenase (quinone): NQO1.
- NAD+ => NADP+. ATP + NAD+ <=> ADP + NADP+ (R00104, EC 2.7.1.23). Catalysed by NAD+ kinase: NADK2 (102395389), NADK (102407170).
- Dihydrofolate <=> Folate. Dihydrofolate + NAD+ <=> Folate + NADH + H+ (R02235, EC 1.5.1.3). Catalysed by dihydrofolate reductase: DHFR.
- Folate => Tetrahydrofolate. Tetrahydrofolate + 2 NAD+ <=> Folate + 2 NADH + 2 H+ (R00937, EC 1.5.1.3). Catalysed by dihydrofolate reductase: DHFR.
- Tetrahydrofolate <=> THF-L-glutamate. ATP + Tetrahydrofolate + L-Glutamate <=> ADP + Orthophosphate + THF-L-glutamate (R00942, EC 6.3.2.17). Catalysed by folylpolyglutamate synthase: FPGS.
- Folate => Tetrahydrofolate. Tetrahydrofolate + 2 NADP+ <=> Folate + 2 NADPH + 2 H+ (R00940, EC 1.5.1.3). Catalysed by dihydrofolate reductase: DHFR.
- Dihydrofolate <=> Folate. Dihydrofolate + NADP+ <=> Folate + NADPH + H+ (R02236, EC 1.5.1.3). Catalysed by dihydrofolate reductase: DHFR.
- Enzyme N6-(dihydrolipoyl)lysine <=> Enzyme N6-(lipoyl)lysine. Enzyme N6-(dihydrolipoyl)lysine + NAD+ <=> Enzyme N6-(lipoyl)lysine + NADH + H+ (R07618, EC 1.8.1.4). Catalysed by dihydrolipoyl dehydrogenase: DLD (102413084).
- beta-Carotene => Retinal. beta-Carotene + Oxygen <=> 2 Retinal (R00032, EC 1.13.11.63). Catalysed by beta-carotene 15,15'-dioxygenase: BCO1 (102398086).
- Pyridoxal <=> Pyridoxal phosphate. Pyridoxal phosphate + H2O <=> Pyridoxal + Orthophosphate (R00173, EC 3.1.3.74). Catalysed by pyridoxal phosphatase: PDXP (102391389); pyridoxal phosphate phosphatase PHOSPHO2: PHOSPHO2 (102389454).
- Pyridoxal <=> Pyridoxal phosphate. ATP + Pyridoxal <=> ADP + Pyridoxal phosphate (R00174, EC 2.7.1.35). Catalysed by pyridoxine kinase: PDXK (102415469).
- L-Methionine => S-Adenosyl-L-methionine. Orthophosphate + Diphosphate + S-Adenosyl-L-methionine <=> ATP + L-Methionine + H2O (R00177, EC 2.5.1.6). Catalysed by S-adenosylmethionine synthetase: MAT2A (102392679), MAT2B (102403811), MAT1A (102414032).
- Nicotinate => Nicotinate D-ribonucleotide. Nicotinate D-ribonucleotide + Diphosphate + ADP + Orthophosphate <=> Nicotinate + 5-Phospho-alpha-D-ribose 1-diphosphate + ATP + H2O + H+ (R01724, EC 6.3.4.21). Catalysed by nicotinate phosphoribosyltransferase: NAPRT (102394496).
- Cob(I)alamin => Cobamide coenzyme. ATP + Cob(I)alamin <=> Triphosphate + Cobamide coenzyme (R01492, EC 2.5.1.17). Catalysed by cob(I)alamin adenosyltransferase: MMAB.
- Pyridoxine <=> Pyridoxine phosphate. ATP + Pyridoxine <=> ADP + Pyridoxine phosphate (R01909, EC 2.7.1.35). Catalysed by pyridoxine kinase: PDXK.
- Pyridoxine <=> Pyridoxine phosphate. Pyridoxine + Orthophosphate <=> Pyridoxine phosphate + H2O (R01911, EC 3.1.3.74). Catalysed by pyridoxal phosphatase: PDXP; pyridoxal phosphate phosphatase PHOSPHO2: PHOSPHO2.
- Retinol <=> Retinal. Retinol + NAD+ <=> Retinal + NADH + H+ (R02124, EC 1.1.1.105). Catalysed by 17beta-estradiol 17-dehydrogenase / all-trans-retinol dehydrogenase (NAD+) / 3alpha(17beta)-hydroxysteroid dehydrogenase (NAD+): 102407967; all-trans-retinol dehydrogenase (NAD+): 123464947.
- 3-(4-Hydroxyphenyl)pyruvate => Homogentisate. 3-(4-Hydroxyphenyl)pyruvate + Oxygen <=> Homogentisate + CO2 (R02521, EC 1.13.11.27). Catalysed by 4-hydroxyphenylpyruvate dioxygenase: HPD (102400700).
- L-Cysteine => [Enzyme]-S-sulfanylcysteine. [Enzyme]-cysteine + L-Cysteine <=> [Enzyme]-S-sulfanylcysteine + L-Alanine (R07460, EC 2.8.1.7). Catalysed by cysteine desulfurase: NFS1 (102412554).
- Retinol <=> Retinal. Retinol + NADP+ <=> Retinal + NADPH + H+ (R08379, EC 1.1.1.300). Catalysed by short-chain dehydrogenase/reductase 3: DHRS3 (102404826); retinol dehydrogenase 11: RDH11 (102405721); retinol dehydrogenase 13: RDH13 (102411635).
- 7,8-Dihydrobiopterin => Tetrahydrobiopterin. Tetrahydrobiopterin + NADP+ <=> 7,8-Dihydrobiopterin + NADPH + H+ (R11765, EC 1.5.1.3). Catalysed by dihydrofolate reductase: DHFR.
- THF-polyglutamate <=> THF-polyglutamate. ATP + THF-polyglutamate(n) + L-Glutamate <=> ADP + Orthophosphate + THF-polyglutamate(n+1) (R04241, EC 6.3.2.17). Catalysed by folylpolyglutamate synthase: FPGS.
- THF-polyglutamate => Tetrahydrofolate. THF-polyglutamate + (n-1) H2O <=> Tetrahydrofolate + (n-1) L-Glutamate (R04242, EC 3.4.19.9). Catalysed by gamma-glutamyl hydrolase: GGH (102416206).

## Modules complete in this genome
- Ubiquinone biosynthesis, eukaryotes, 4-hydroxybenzoate + polyprenyl-PP => ubiquinone (M00128)
- Ascorbate biosynthesis, animals, glucose-1P => ascorbate (M00129)
- Adenine ribonucleotide biosynthesis, IMP => ADP,ATP (M00049)
- Pyrimidine ribonucleotide biosynthesis, UMP => UDP/UTP,CDP/CTP (M00052)
- C1-unit interconversion, eukaryotes (M00141)
- Glutathione biosynthesis, glutamate => glutathione (M00118)
- Coenzyme A biosynthesis, pantothenate => CoA (M00120)
- Heme biosynthesis, animals and fungi, glycine => heme (M00868)
- Tetrahydrobiopterin biosynthesis, GTP => BH4 (M00842)
- Lipoic acid biosynthesis, eukaryotes, octanoyl-ACP => dihydrolipoyl-H (M00882)
- Lipoic acid biosynthesis, animals and bacteria, octanoyl-ACP => dihydrolipoyl-H => dihydrolipoyl-E2 (M00883)
- Molybdenum cofactor biosynthesis, GTP => molybdenum cofactor (M00880)
- NAD biosynthesis, tryptophan => quinolinate => NAD (M00912)
